Glycolysis / Gluconeogenesis in an organism or community that the file does not name
Subsystem of 790_or_mb1_mdr_rdr_dp_mb2_lib_bz_fix (JorgeAEP/JorgeEspejel_MasterThesis), a genome-scale metabolic model of an organism or community that the file does not name. It holds 16 reactions and 21 genes.
The model file names no subsystems; reactions are grouped by the subsystem or pathway that their identifiers have in BiGG, VMH, KEGG or MetaCyc, so a group may be only a fragment of its pathway.

1. Enolase, EC 4.2.1.11
   D-Glycerate 2-phosphate <-> H2O + Phosphoenolpyruvate  (cytosol)
   Genes: COMOFD_00516
   Rhea 10164, 10165; KEGG R00658; MetaNetX MNXR97932

2. Pyruvate kinase, EC 2.7.1.40
   ADP + H+ + Phosphoenolpyruvate -> ATP + Pyruvate  (cytosol)
   Genes: COMOFD_00987 or COMOFD_04357 or COMOFD_06116
   Rhea 18157, 18158; KEGG R00200; MetaNetX MNXR103371

3. Pyruvate dehydrogenase, EC 1.2.1.51, 1.2.4.1, 1.8.1.4, 2.3.1.12
   CoA + NAD+ + Pyruvate -> Acetyl-CoA + CO2 + NADH  (cytosol)
   Genes: (COMOFD_01010 and COMOFD_06157 and COMOFD_06158) or (COMOFD_05585 and COMOFD_06157 and COMOFD_06158)
   Rhea 28042, 28043; KEGG R00209; MetaNetX MNXR102425

4. Phosphoenolpyruvate synthase, EC 2.7.9.2
   ATP + H2O + Pyruvate -> AMP + 2 H+ + Phosphoenolpyruvate + Phosphate  (cytosol)
   Genes: COMOFD_01214
   Rhea 11364, 11365; KEGG R00199; MetaNetX MNXR103140

5. Fructose-bisphosphate aldolase, EC 4.1.2.13
   D-Fructose 1,6-bisphosphate <-> Dihydroxyacetone phosphate + Glyceraldehyde 3-phosphate  (cytosol)
   Genes: COMOFD_01367 or COMOFD_05117
   Rhea 14729, 14730; KEGG R01068; MetaNetX MNXR99459

6. Triose-phosphate isomerase, EC 5.3.1.1
   Dihydroxyacetone phosphate <-> Glyceraldehyde 3-phosphate  (cytosol)
   Genes: COMOFD_00075
   Rhea 18585, 18586; KEGG R01015; MetaNetX MNXR104918

7. Glyceraldehyde-3-phosphate dehydrogenase, EC 1.2.1.12, 1.2.1.59
   Glyceraldehyde 3-phosphate + NAD+ + Phosphate <-> 3-Phospho-D-glyceroyl phosphate + H+ + NADH  (cytosol)
   Genes: COMOFD_01329 or COMOFD_04284
   Rhea 10300, 10301; KEGG R01061; MetaNetX MNXR100040

8. Glyceraldehyde-3-phosphate dehydrogenase (NAD(P)+) (phosphorylating), EC 1.2.1.13, 1.2.1.59
   3-Phospho-D-glyceroyl phosphate + H+ + NADPH -> Glyceraldehyde 3-phosphate + NADP+ + Phosphate  (cytosol)
   Genes: COMOFD_02095
   Rhea 10296, 10297; KEGG R01063; MetaNetX MNXR100041

9. Phosphoglycerate kinase, EC 2.7.2.3
   3-Phospho-D-glycerate + ATP <-> 3-Phospho-D-glyceroyl phosphate + ADP  (cytosol)
   Genes: COMOFD_05120
   Rhea 14801, 14802; KEGG R01512; MetaNetX MNXR102538

10. Fructose-bisphosphatase, EC 3.1.3.11
   D-Fructose 1,6-bisphosphate + H2O -> D-Fructose 6-phosphate + Phosphate  (cytosol)
   Genes: COMOFD_06034
   Rhea 11064, 11065; MetaNetX MNXR99465

11. Glucose-6-phosphate isomerase, EC 5.3.1.9
   D-Glucose 6-phosphate <-> D-Fructose 6-phosphate  (cytosol)
   Genes: COMOFD_04665
   MetaNetX MNXR102535

12. Glucose-1-phosphatase, EC 3.1.3.10
   D-Glucose 1-phosphate + H2O -> D-Glucose + Phosphate  (cytosol)
   Genes: COMOFD_03247
   Rhea 19933, 19934; KEGG R00304; MetaNetX MNXR99844

13. Hexokinase (D-glucose:ATP), EC 2.7.1.1, 2.7.1.2
   ATP + D-Glucose -> ADP + D-Glucose 6-phosphate + H+  (cytosol)
   Genes: COMOFD_04282
   Rhea 17825, 17826; KEGG R00299; MetaNetX MNXR100612

14. Glucose-6-phosphate phosphatase, EC 3.1.3.58, 3.1.3.9
   D-Glucose 6-phosphate + H2O -> D-Glucose + Phosphate  (cytosol)
   Genes: COMOFD_03247
   Rhea 16689, 16690; KEGG R00303; MetaNetX MNXR99912

15. Glucose-1-phosphate adenylyltransferase, EC 2.7.7.27
   ATP + D-Glucose 1-phosphate + H+ -> ADPglucose + Diphosphate  (cytosol)
   Rhea 12120, 12121; KEGG R00948; MetaNetX MNXR100243

16. Phosphoglycerate mutase, EC 5.4.2.1, 5.4.2.11, 5.4.2.12
   D-Glycerate 2-phosphate <-> 3-Phospho-D-glycerate  (cytosol)
   Genes: COMOFD_06015
   Rhea 15901, 15902; KEGG R01518; MetaNetX MNXR102547

Genes: COMOFD_00516, COMOFD_01367, COMOFD_05117, COMOFD_06034, COMOFD_03247, COMOFD_01329, COMOFD_04284, COMOFD_02095, COMOFD_04282, COMOFD_01010, COMOFD_06157, COMOFD_06158, COMOFD_05585, COMOFD_04665, COMOFD_05120, COMOFD_06015, COMOFD_01214, COMOFD_00987, COMOFD_04357, COMOFD_06116, COMOFD_00075